Nucleotide interconversion in Staphylococcus aureus M1275
Subsystem of AGORA2 Staphylococcus aureus M1275, a genome-scale metabolic model of Staphylococcus aureus M1275, version 2.01. It holds 67 reactions and 30 genes.

1. 2,3-Cyclic UMP 3-nucleotidohydrolase, EC 3.1.4.16
   2,3-cyclic UMP(1-) + H2O -> 3-UMP(2-) + H+  (cytosol)
   Genes: WWI_RS09020 or WWI_RS04560

2. 2,3-Cyclic CMP 3-nucleotidohydrolase, EC 3.1.4.16
   2,3-Cyclic CMP + H2O -> 3-cmp + H+  (cytosol)
   Genes: WWI_RS09020 or WWI_RS04560

3. 2,3-Cyclic AMP 3-nucleotidohydrolase, EC 3.1.4.16
   2,3-Cyclic AMP + H2O -> 3-AMP(2-) + H+  (cytosol)
   Genes: WWI_RS09020 or WWI_RS04560

4. 2,3-Cyclic GMP 3-nucleotidohydrolase, EC 3.1.4.16
   2,3-Cyclic GMP + H2O -> 3-GMP + H+  (cytosol)
   Genes: WWI_RS09020 or WWI_RS04560

5. Adenylate Kinase, EC 2.7.4.3
   AMP + ATP <-> 2 ADP  (cytosol)
   Genes: 1169272.3.2156_17.peg

6. adenylate kinase (Inorganic triphosphate), EC 2.7.4.3
   AMP + triphosphate(5-) <-> ADP + Diphosphate  (cytosol)
   Genes: WWI_RS15000

7. Adentylate Kinase (GTP), EC 2.7.4.10, 2.7.4.4
   AMP + GTP <-> ADP + GDP  (cytosol)
   Genes: 1169272.3.2156_17.peg

8. Adenylate Cyclase, EC 4.6.1.1
   ATP -> 3,5-cyclic AMP(1-) + Diphosphate  (cytosol)
   Genes: WWI_RS08920 or WWI_RS08920

9. ADPribose Diphosphatase, EC 3.6.1.13
   ADPribose + H2O -> AMP + 2 H+ + alpha-D-Ribose 5-phosphate  (cytosol)
   Genes: WWI_RS11360

10. 3, 5-Bisphosphate Nucleotidase, EC 3.1.3.7, 3.1.3.97
   H2O + adenosine 3,5-bismonophosphate(4-) -> AMP + phosphate  (cytosol)

11. ATPcytidine 5-Phosphotransferase, EC 2.7.1.213, 2.7.1.48
   ATP + Cytidine -> ADP + CMP + H+  (cytosol)
   Genes: WWI_RS11895

12. cytidine kinase (GTP), EC 2.7.1.213, 2.7.1.48
   Cytidine + GTP -> CMP + GDP + H+  (cytosol)
   Genes: WWI_RS11895

13. Cytidylate Kinase (CMP), EC 2.7.4.14, 2.7.4.25
   ATP + CMP <-> ADP + CDP  (cytosol)
   Genes: WWI_RS11250

14. adenylate kinase (CTP)
   AMP + CTP <-> ADP + CDP  (cytosol)
   Genes: 1169272.3.2156_17.peg

15. Nucleoside-Diphosphate Kinase (ATP:CDP), EC 2.7.4.6
   ATP + CDP <-> ADP + CTP  (cytosol)
   Genes: WWI_RS11210

16. ribonucleoside-triphosphate reductase (CTP), EC 1.17.4.2
   CTP + Reduced thioredoxin -> dCTP + H2O + Oxidized thioredoxin  (cytosol)
   Genes: WWI_RS16910

17. adenylate kinase (dCTP)
   AMP + dCTP <-> ADP + dCDP  (cytosol)
   Genes: 1169272.3.2156_17.peg

18. Cytidylate Kinase (dCMP), EC 2.7.4.13, 2.7.4.14, 2.7.4.25
   ATP + dCMP <-> ADP + dCDP  (cytosol)
   Genes: WWI_RS11250

19. Nucleoside-Diphosphate Kinase (ATP:dCDP), EC 2.7.4.6
   ATP + dCDP <-> ADP + dCTP  (cytosol)
   Genes: WWI_RS11210

20. Ribonucleoside-Diphosphate Reductase (CDP), EC 1.17.4.1
   CDP + Reduced thioredoxin -> dCDP + H2O + Oxidized thioredoxin  (cytosol)
   Genes: WWI_RS07695 and WWI_RS07690 and WWI_RS07700

21. Deoxyuridine Kinase (ATP:Deoxyuridine), EC 2.7.1.145, 2.7.1.21
   ATP + Deoxyuridine -> ADP + dUMP + H+  (cytosol)
   Genes: WWI_RS14460

22. Thymidylate Synthase, EC 2.1.1.45
   dUMP + 5,10-Methylenetetrahydrofolate -> 7,8-Dihydrofolate + dTMP  (cytosol)
   Genes: 1169272.3.1375_20.peg

23. DTMP Kinase, EC 2.7.4.12, 2.7.4.13, 2.7.4.9
   ATP + dTMP -> ADP + dTDP  (cytosol)
   Genes: WWI_RS06085

24. adenylate kinase (dTTP)
   AMP + dTTP <-> ADP + dTDP  (cytosol)
   Genes: 1169272.3.2156_17.peg

25. Nucleoside-Diphosphate Kinase (ATP:dTDP), EC 2.7.4.6
   ATP + dTDP <-> ADP + dTTP  (cytosol)
   Genes: WWI_RS11210

26. Deoxyuridine Phosphorylase, EC 2.4.2.1, 2.4.2.2, 2.4.2.3, 2.4.2.4
   Deoxyuridine + phosphate <-> 2-Deoxy-D-ribose 1-phosphate + uracil  (cytosol)
   Genes: (WWI_RS04515 or WWI_RS14555) or WWI_RS14545

27. Inosine hydrolase, EC 3.2.2.8
   H2O + Inosine -> Hypoxanthine + D-ribose  (cytosol)
   Genes: WWI_RS05035

28. Nucleoside-Diphosphate Kinase (ATP:GDP), EC 2.7.4.6
   ATP + GDP <-> ADP + GTP  (cytosol)
   Genes: WWI_RS11210

29. Nucleoside-Diphosphate Kinase (ATP:UDP), EC 2.7.4.6
   ATP + UDP <-> ADP + UTP  (cytosol)
   Genes: 1169272.3.1416_16.peg

30. CTP Synthase (NH3), EC 6.3.4.2
   ATP + Ammonium + UTP -> ADP + CTP + 2 H+ + phosphate  (cytosol)
   Genes: WWI_RS14500

31. UTPcytidine 5-phosphotransferase, EC 2.7.1.48
   Cytidine + UTP -> CMP + H+ + UDP  (cytosol)
   Genes: WWI_RS11895

32. ribonucleoside-triphosphate reductase (UTP), EC 1.17.4.2
   Reduced thioredoxin + UTP -> dUTP + H2O + Oxidized thioredoxin  (cytosol)
   Genes: WWI_RS16910

33. adenylate kinase (dUTP)
   AMP + dUTP <-> ADP + dUDP  (cytosol)
   Genes: 1169272.3.2156_17.peg

34. Nucleoside-Diphosphate Kinase (ATP:dUDP), EC 2.7.4.6
   ATP + dUDP <-> ADP + dUTP  (cytosol)
   Genes: WWI_RS11210

35. Uridine triphosphate:AMP phosphotransferase, EC 2.7.4.10
   AMP + UTP <-> ADP + UDP  (cytosol)
   Genes: 1169272.3.2156_17.peg

36. 5-Nucleotidase (AMP), EC 3.1.3.5
   AMP + H2O -> Adenosine + phosphate  (cytosol)
   Genes: WWI_RS17510

37. Purine-Nucleoside Phosphorylase (Adenosine), EC 2.4.2.1
   Adenosine + phosphate <-> Adenine + alpha-D-Ribose 1-phosphate  (cytosol)
   Genes: WWI_RS04515 or WWI_RS14555

38. Purine-Nucleoside Phosphorylase (Xanthosine), EC 2.4.2.-, 2.4.2.1
   phosphate + xanthosine <-> alpha-D-Ribose 1-phosphate + Xanthine  (cytosol)
   Genes: WWI_RS14555 or WWI_RS04515

39. Ribonucleoside-Diphosphate Reductase (ADP), EC 1.17.4.1
   ADP + Reduced thioredoxin -> dADP + H2O + Oxidized thioredoxin  (cytosol)
   Genes: WWI_RS07695 and WWI_RS07690 and WWI_RS07700

40. adenylate kinase (dATP)
   AMP + dATP <-> ADP + dADP  (cytosol)
   Genes: 1169272.3.2156_17.peg

41. guanylate kinase (GMPdATP), EC 2.7.4.8
   dATP + GMP <-> dADP + GDP  (cytosol)
   Genes: WWI_RS09930

42. Nucleoside-Diphosphate Kinase (ATP:dADP), EC 2.7.4.6
   ATP + dADP <-> ADP + dATP  (cytosol)
   Genes: WWI_RS11210

43. ATP:AMP Phosphotransferase Ec:2.7.4.11
   ATP + dAMP(2-) <-> ADP + dADP  (cytosol)
   Genes: WWI_RS15000

44. Ribonucleoside-Diphosphate Reductase (GDP), EC 1.17.4.1
   GDP + Reduced thioredoxin -> dGDP + H2O + Oxidized thioredoxin  (cytosol)
   Genes: WWI_RS07695 and WWI_RS07690 and WWI_RS07700

45. adenylate kinase (dGTP)
   AMP + dGTP <-> ADP + dGDP  (cytosol)
   Genes: 1169272.3.2156_17.peg

46. Deoxyguanylate Kinase (dGMP:ATP), EC 2.7.4.12, 2.7.4.13, 2.7.4.8
   ATP + dGMP <-> ADP + dGDP  (cytosol)
   Genes: WWI_RS09930

47. Nucleoside-Diphosphate Kinase (ATP:dGDP), EC 2.7.4.6
   ATP + dGDP <-> ADP + dGTP  (cytosol)
   Genes: WWI_RS11210

48. Ribonucleoside-Diphosphate Reductase (UDP), EC 1.17.4.1
   Reduced thioredoxin + UDP -> dUDP + H2O + Oxidized thioredoxin  (cytosol)
   Genes: WWI_RS07695 and WWI_RS07700 and WWI_RS07690

49. ribonucleoside-triphosphate reductase (ATP), EC 1.17.4.2
   ATP + Reduced thioredoxin -> dATP + H2O + Oxidized thioredoxin  (cytosol)
   Genes: WWI_RS16910

50. ribonucleoside-triphosphate reductase (GTP), EC 1.17.4.2
   GTP + Reduced thioredoxin -> dGTP + H2O + Oxidized thioredoxin  (cytosol)
   Genes: WWI_RS16910

51. Thymidine Kinase (ATP:Thymidine), EC 2.7.1.145, 2.7.1.21
   ATP + Thymidine -> ADP + dTMP + H+  (cytosol)
   Genes: WWI_RS14460

52. uridylate kinase (UMP), EC 2.7.4.22
   ATP + UMP -> ADP + UDP  (cytosol)

53. Adenylosuccinate Synthase, EC 6.3.4.4
   L-aspartate + GTP + IMP -> N6-(1,2-Dicarboxyethyl)-AMP + GDP + 2 H+ + phosphate  (cytosol)
   Genes: 1169272.3.2655.peg

54. ITPcytidine 5-phosphotransferase, EC 2.7.4.14
   Cytidine + ITP(3-) -> CMP + H+ + IDP(3-)  (cytosol)
   Genes: WWI_RS11250

55. Nucleoside-Diphosphate Kinase (ATP:IDP), EC 2.7.4.6
   ATP + IDP(3-) <-> ADP + ITP(3-)  (cytosol)
   Genes: WWI_RS11210

56. Deoxyadenosine Kinase, EC 2.7.1.145, 2.7.1.74, 2.7.1.76
   ATP + 2-deoxyadenosine -> ADP + dAMP(2-) + H+  (cytosol)
   Genes: (WWI_RS06850 or WWI_RS06845) and (WWI_RS06850 or WWI_RS06845)

57. 5-Nucleotidase (dAMP), EC 3.1.3.5, 3.1.3.89
   dAMP(2-) + H2O -> 2-deoxyadenosine + phosphate  (cytosol)
   Genes: WWI_RS17510

58. Guanylate Kinase (GMP:ATP), EC 2.7.4.8
   ATP + GMP <-> ADP + GDP  (cytosol)
   Genes: WWI_RS09930

59. GMP Reductase, EC 1.7.1.7
   GMP + 2 H+ + NADPH -> IMP + NADP+ + Ammonium  (cytosol)
   Genes: 1169272.3.1288.peg

60. IMP Dehydrogenase, EC 1.1.1.205
   H2O + IMP + NAD+ -> H+ + NADH + Xanthosine 5-phosphate  (cytosol)
   Genes: 1169272.3.334_21.peg

61. GMP Synthase, EC 6.3.5.2
   ATP + L-glutamine + H2O + Xanthosine 5-phosphate -> AMP + L-glutamate + GMP + 2 H+ + Diphosphate  (cytosol)
   Genes: 1169272.3.333_17.peg

62. 5-Nucleotidase (GMP), EC 3.1.3.5
   GMP + H2O -> Guanosine + phosphate  (cytosol)
   Genes: WWI_RS17510

63. Guanosine ribohydrolase, EC 3.2.2.1
   Guanosine + H2O -> Guanine + D-ribose  (cytosol)
   Genes: WWI_RS05035

64. 5-Nucleotidase (XMP), EC 3.1.3.5
   H2O + Xanthosine 5-phosphate -> phosphate + xanthosine  (cytosol)
   Genes: WWI_RS17510

65. Xanthosine hydrolase, EC 3.2.2.8
   H2O + xanthosine -> D-ribose + Xanthine  (cytosol)
   Genes: WWI_RS05035

66. 5-Nucleotidase (dGMP), EC 3.1.3.5, 3.1.3.89
   dGMP + H2O -> Deoxyguanosine + phosphate  (cytosol)
   Genes: WWI_RS17510

67. ATP:Deoxyguanosine 5-Phosphotransferase, EC 2.7.1.113
   ATP + Deoxyguanosine -> ADP + dGMP + H+  (cytosol)
   Genes: (WWI_RS06850 or WWI_RS06845) and (WWI_RS06845 or WWI_RS06850)

Genes: WWI_RS09020, WWI_RS04560, 1169272.3.2156_17.peg, WWI_RS15000, WWI_RS08920, WWI_RS11360, 1169272.3.2655.peg, WWI_RS14500, WWI_RS11895, WWI_RS11250, WWI_RS06850, WWI_RS06845, WWI_RS09930, WWI_RS06085, WWI_RS14460, WWI_RS04515, WWI_RS14555, WWI_RS14545, 1169272.3.1288.peg, 1169272.3.333_17.peg, WWI_RS05035, 1169272.3.334_21.peg, WWI_RS11210, 1169272.3.1416_16.peg, WWI_RS17510, WWI_RS07695, WWI_RS07690, WWI_RS07700, WWI_RS16910, 1169272.3.1375_20.peg